Fatty Acid Metabolism in an organism or community that the file does not name
Subsystem of BC09_Re_95 (blhansen/GEM_method_review), a genome-scale metabolic model of an organism or community that the file does not name. It holds 5 reactions and 2 genes.
The model file names no subsystems; reactions are grouped by the subsystem or pathway that their identifiers have in BiGG, VMH, KEGG or MetaCyc, so a group may be only a fragment of its pathway.

1. carnitine O-aceyltransferase, mitochondrial, EC 2.3.1.7
   O-acetyl-L-carnitine + coenzyme A(4-) <=> acetyl-CoA(4-) + (R)-carnitine  (mitochondrion)
   Genes: HGNC:2342

2. Malonyl-CoA Decarboxylase cytoplasmic, EC 4.1.1.9
   H+ + malonyl-CoA(5-) => acetyl-CoA(4-) + CO2  (cytoplasm)
   Genes: HGNC:7150

3. Malonyl-CoA Decarboxylase, mitochondrial, EC 4.1.1.9
   H+ + malonyl-CoA(5-) => acetyl-CoA(4-) + CO2  (mitochondrion)
   Genes: HGNC:7150

4. Malonyl-CoA Decarboxylase peroxisomal, EC 4.1.1.9
   H+ + malonyl-CoA(5-) => acetyl-CoA(4-) + CO2  (peroxisome)
   Genes: HGNC:7150

5. carnitine O-acetyltransferase, reverse direction, peroxisomal, EC 2.3.1.7
   acetyl-CoA(4-) + (R)-carnitine <=> O-acetyl-L-carnitine + coenzyme A(4-)  (peroxisome)
   Genes: HGNC:2342

Genes: HGNC:2342, HGNC:7150